Biotin metabolism in [Eubacterium] sp. CAG:274 (metagenomic species pangenome msp_0431)
Subsystem of Gut microbiome atlas model msp_0431, a genome-scale metabolic model of [Eubacterium] sp. CAG:274 (metagenomic species pangenome msp_0431). It holds 4 reactions.
The model file names no subsystems; reactions are grouped by the subsystem or pathway that their identifiers have in BiGG, VMH, KEGG or MetaCyc, so a group may be only a fragment of its pathway.

1. Biotin:CoA ligase (AMP-forming) (rxn00792), EC 6.2.1.11, 6.3.4.9, 6.3.4.10, 6.3.4.11, 6.3.4.15
   PPi + Biotinyl-5-AMP → ATP + H+ + BIOT  (cytosol)

2. 7,8-Diaminononanoate:carbon-dioxide cyclo-ligase (rxn02277), EC 6.3.3.3
   ATP + CO2 + 7-8-Diaminononanoate → ADP + Phosphate + 3 H+ + Dethiobiotin  (cytosol)

3. S-Adenosyl-L-methionine:8-amino-7-oxononanoate aminotransferase (rxn02312), EC 2.6.1.62
   7-8-Diaminononanoate + S-Adenosyl-4-methylthio-2-oxobutanoate → S-Adenosyl-L-methionine + 8-Amino-7-oxononanoate  (cytosol)

4. Biotinyl-5'-AMP:apo-[carboxylase] ligase (AMP-forming) (rxn06864), EC 6.3.4.9, 6.3.4.10, 6.3.4.11, 6.3.4.15
   Biotinyl-5-AMP + Apo-[carboxylase] → AMP + Holo-[carboxylase]  (cytosol)